MAG9 (Sahak212/metabolic_models): dipicolinate biosynthesis
Organism: an organism or community that the file does not name
3 reactions and 3 genes.

1. ATP:L-aspartate 4-phosphotransferase (rxn00337_c0), EC 2.7.2.4
   ATP + L-Aspartate ⇌ ADP + 4-Phospho-L-aspartate  (cytosol)
   Genes: contig_201_pilon_pilon_877383_876193
   KEGG R00480; MetaNetX MNXR96085

2. L-Aspartate-4-semialdehyde:NADP+ oxidoreductase (phosphorylating) (rxn01643_c0), EC 1.2.1.11
   Phosphate + NADP + L-Aspartate4-semialdehyde ⇌ H+ + NADPH + 4-Phospho-L-aspartate  (cytosol)
   Genes: contig_201_pilon_pilon_683108_684097
   KEGG R02291; MetaNetX MNXR96039

3. L-Aspartate-4-semialdehyde hydro-lyase (adding pyruvate and cyclizing) (rxn01644_c0), EC 4.3.3.7, 4.2.1.52
   Pyruvate + L-Aspartate4-semialdehyde → H2O + H+ + (2S,4S)-4-Hydroxy-2,3,4,5-tetrahydrodipicolinate  (cytosol)
   Genes: contig_201_pilon_pilon_684149_685012

Genes: contig_201_pilon_pilon_877383_876193, contig_201_pilon_pilon_683108_684097, contig_201_pilon_pilon_684149_685012